Cardiolipin Biosynthesis CL(18:0/22:5(4Z,7Z,10Z,13Z,16Z)/18:1(9Z)/18:1(9Z)) (SMP0078495, PW079511)

Organism: Bos taurus
Category: Metabolite Pathway / Metabolic
Propagated by homology from SMP0028297

Description:
Cardiolipin (CL) is an important component of the inner mitochondrial membrane where it constitutes about 20% of the total lipid composition. It is essential for the optimal function of numerous enzymes that are involved in mitochondrial energy metabolism. (Wikipedia) Cardiolipin biosynthesis occurs mainly in the mitochondria, but there also exists an alternative synthesis route for CDP-diacylglycerol that takes place in the endoplasmic reticulum. This second route may supplement this pathway. All membrane-localized enzymes are coloured dark green in the image. First, dihydroxyacetone phosphate (or glycerone phosphate) from glycolysis is used by the cytosolic enzyme glycerol-3-phosphate dehydrogenase [NAD(+)] to synthesize sn-glycerol 3-phosphate. Second, the mitochondrial outer membrane enzyme glycerol-3-phosphate acyltransferase esterifies an acyl-group to the sn-1 position of sn-glycerol 3-phosphate to form 1-acyl-sn-glycerol 3-phosphate (lysophosphatidic acid or LPA). Third, the enzyme 1-acyl-sn-glycerol-3-phosphate acyltransferase converts LPA into phosphatidic acid (PA or 1,2-diacyl-sn-glycerol 3-phosphate) by esterifying an acyl-group to the sn-2 position of the glycerol backbone. PA is then transferred to the inner mitochondrial membrane to continue cardiolipin synthesis. Fourth, magnesium-dependent phosphatidate cytidylyltransferase catalyzes the conversion of PA into CDP-diacylglycerol. Fifth, CDP-diacylglycerol--glycerol-3-phosphate 3-phosphatidyltransferase synthesizes phosphatidylglycerophosphate (PGP). Sixth, phosphatidylglycerophosphatase and protein-tyrosine phosphatase dephosphorylates PGP to form phosphatidylglycerol (PG). Last, cardiolipin synthase catalyzes the synthesis of cardiolipin by transferring a phosphatidyl group from a second CDP-diacylglycerol to PG. It requires a divalent metal cation cofactor.

Proteins:
Glycerol-3-phosphate dehydrogenase [NAD(+)], cytoplasmic (GPD1, Q5EA88); Phosphatidate cytidylyltransferase 2 (CDS2, A0JNC1); Dihydroxyacetone phosphate acyltransferase (GNPAT, A4IF87); CDP-diacylglycerol--glycerol-3-phosphate 3-phosphatidyltransferase, mitochondrial (PGS1, Q2KJ28); CRLS1 protein (CRLS1, A5PJS7); Protein tyrosine phosphatase, mitochondrial 1 (PTPMT1, Q2NKZ7); 1-acyl-sn-glycerol-3-phosphate acyltransferase delta (AGPAT4, Q5E9R2)

Metabolites:
CDP-DG(18:0/22:5(4Z,7Z,10Z,13Z,16Z)); CDP-DG(18:1(9Z)/18:1(9Z)); CL(18:0/22:5(4Z,7Z,10Z,13Z,16Z)/18:1(9Z)/18:1(9Z)); Coenzyme A; Cytidine monophosphate; Cytidine triphosphate; Dihydroxyacetone phosphate; Glycerol 3-phosphate; Hydrogen Ion; LPA(18:0/0:0); NAD; NADH; Osbondoyl-CoA; PA(18:0/22:5(4Z,7Z,10Z,13Z,16Z)); PG(18:0/22:5(4Z,7Z,10Z,13Z,16Z)); PGP(18:0/22:5(4Z,7Z,10Z,13Z,16Z)); Phosphate; Pyrophosphate; Stearoyl-CoA; Water

Steps:
1. NADH + Dihydroxyacetone phosphate + Hydrogen Ion => NAD + Glycerol 3-phosphate; catalysed by Glycerol-3-phosphate dehydrogenase [NAD(+)], cytoplasmic (GPD1)
2. Stearoyl-CoA + Glycerol 3-phosphate => Coenzyme A + LPA(18:0/0:0); catalysed by Dihydroxyacetone phosphate acyltransferase (GNPAT)
3. Osbondoyl-CoA + LPA(18:0/0:0) => Coenzyme A + PA(18:0/22:5(4Z,7Z,10Z,13Z,16Z)); catalysed by 1-acyl-sn-glycerol-3-phosphate acyltransferase delta (AGPAT4)
4. Transport: PA(18:0/22:5(4Z,7Z,10Z,13Z,16Z)) [Mitochondrial Outer Membrane] => PA(18:0/22:5(4Z,7Z,10Z,13Z,16Z)) [Mitochondrial Inner Membrane]
5. Cytidine triphosphate + PA(18:0/22:5(4Z,7Z,10Z,13Z,16Z)) => CDP-DG(18:0/22:5(4Z,7Z,10Z,13Z,16Z)) + Pyrophosphate; catalysed by Phosphatidate cytidylyltransferase 2 (CDS2); EC 2.7.7.41
6. CDP-DG(18:0/22:5(4Z,7Z,10Z,13Z,16Z)) + Glycerol 3-phosphate => Cytidine monophosphate + PGP(18:0/22:5(4Z,7Z,10Z,13Z,16Z)); catalysed by CDP-diacylglycerol--glycerol-3-phosphate 3-phosphatidyltransferase, mitochondrial (PGS1); EC 2.7.8.5
7. Water + PGP(18:0/22:5(4Z,7Z,10Z,13Z,16Z)) => PG(18:0/22:5(4Z,7Z,10Z,13Z,16Z)) + Phosphate; catalysed by Protein tyrosine phosphatase, mitochondrial 1 (PTPMT1)
8. CDP-DG(18:1(9Z)/18:1(9Z)) + PG(18:0/22:5(4Z,7Z,10Z,13Z,16Z)) => Cytidine monophosphate + CL(18:0/22:5(4Z,7Z,10Z,13Z,16Z)/18:1(9Z)/18:1(9Z)); catalysed by CRLS1 protein (CRLS1)

Linked pathways:
Glycolysis via Dihydroxyacetone phosphate

References:
PMID 22409430, PMID 16305752, PMID 19393038